menaquinol-9 biosynthesis in Phenylobacterium zucineum
Subsystem of Phenylobacterium-zucineum (paromita98/RECONSTRUCTION-OF-GENOME-SCALE-METABOLIC-MODEL), a genome-scale metabolic model of Phenylobacterium zucineum. It holds 3 reactions and 1 gene.

1. rxn04674, EC 2.1.1.163
   S-Adenosyl-L-methionine + Demethylphylloquinone => H+ + S-Adenosyl-homocysteine + Vitamin K1  (cytosol)
   Genes: NC_011144_1_3879271_3878531

2. S-adenosylmethione:2-demthylmenaquinole methyltransferase (menaquinone 8), EC 2.1.1.163
   S-Adenosyl-L-methionine + 2-Demethylmenaquinol 8 => H+ + S-Adenosyl-homocysteine + Menaquinol 8  (cytosol)
   Genes: NC_011144_1_3879271_3878531

3. RXN-9220, EC 2.1.1.163
   S-Adenosyl-L-methionine + 2-[(2E,6E,10E,14E,18E)-3,7,11,15,19,23-hexamethyltetracosa-2,6,10,14,18,22-hexaen-1-yl]naphthalene-1,4-diol => H+ + S-Adenosyl-homocysteine + Menaquinol6  (cytosol)
   Genes: NC_011144_1_3879271_3878531